Cardiolipin Biosynthesis CL(10:0/13:0/i-22:0/23:0) (SMP0177415, PW179107)

Organism: Homo sapiens
Category: Metabolite Pathway / Metabolic

Summary
Cardiolipin (CL) is an important component of the inner mitochondrial membrane where it constitutes about 20% of the total lipid composition. It is essential for the optimal function of numerous enzymes that are involved in mitochondrial energy metabolism (Wikipedia). Cardiolipin biosynthesis occurs mainly in the mitochondria, but there also exists an alternative synthesis route for CDP-diacylglycerol that takes place in the endoplasmic reticulum. This second route may supplement this pathway. All membrane-localized enzymes are coloured dark green in the image. First, dihydroxyacetone phosphate (or glycerone phosphate) from glycolysis is used by the cytosolic enzyme glycerol-3-phosphate dehydrogenase [NAD(+)] to synthesize sn-glycerol 3-phosphate. Second, the mitochondrial outer membrane enzyme glycerol-3-phosphate acyltransferase esterifies an acyl-group to the sn-1 position of sn-glycerol 3-phosphate to form 1-acyl-sn-glycerol 3-phosphate (lysophosphatidic acid or LPA). Third, the enzyme 1-acyl-sn-glycerol-3-phosphate acyltransferase converts LPA into phosphatidic acid (PA or 1,2-diacyl-sn-glycerol 3-phosphate) by esterifying an acyl-group to the sn-2 position of the glycerol backbone. PA is then transferred to the inner mitochondrial membrane to continue cardiolipin synthesis. Fourth, magnesium-dependent phosphatidate cytidylyltransferase catalyzes the conversion of PA into CDP-diacylglycerol. Fifth, CDP-diacylglycerol--glycerol-3-phosphate 3-phosphatidyltransferase synthesizes phosphatidylglycerophosphate (PGP). Sixth, phosphatidylglycerophosphatase and protein-tyrosine phosphatase dephosphorylates PGP to form phosphatidylglycerol (PG). Last, cardiolipin synthase catalyzes the synthesis of cardiolipin by transferring a phosphatidyl group from a second CDP-diacylglycerol to PG. It requires a divalent metal cation cofactor.

References
PMID 16678169, PMID 21173190, PMID 22409430, PMID 18238778, PMID 24549054, PMID 7772607, PMID 14702039, PMID 17974005